Bifidobacterium breve DSM 20213 (Lishijiagg/GEM_for_AI_training): Peptide metabolism
Organism: Bifidobacterium breve DSM 20213 = JCM 1192
15 reactions and 2 genes.
The model file names no subsystems; reactions are grouped by the subsystem or pathway that their identifiers have in BiGG, VMH, KEGG or MetaCyc, so a group may be only a fragment of its pathway.

reaction | equation | compartment | EC | gene rule | PMID
ALAASP1c: Hydrolysis of L-alanyl-L-aspartate | L-alanyl-L-aspartate + H2O <-> L-alanine + L-aspartate | cytosol | - | map [BBBR_RS07620] or pepN [BBBR_RS02225] | -
ALAGLN1c: Hydrolysis of L-alanyl-L-glutamine | L-alanyl-L-glutamine + H2O <-> L-alanine + L-glutamine | cytosol | - | map [BBBR_RS07620] or pepN [BBBR_RS02225] | -
ALAGLU1c: Hydrolysis of L-alanyl-L-glutamate | L-alanyl-L-glutamate + H2O <-> L-alanine + L-glutamate | cytosol | - | map [BBBR_RS07620] or pepN [BBBR_RS02225] | -
ALAGLY1c: Hydrolysis of L-alanylglycine | L-alanylglycine + H2O <-> L-alanine + Glycine | cytosol | - | map [BBBR_RS07620] or pepN [BBBR_RS02225] | -
ALAHIS1c: Hydrolysis of L-alanyl-L-histidine | L-alanyl-L-histidine + H2O <-> L-alanine + L-histidine | cytosol | - | map [BBBR_RS07620] or pepN [BBBR_RS02225] | -
ALALEU1c: Hydrolysis of L-alanyl-L-leucine | L-alanyl-L-leucine + H2O <-> L-alanine + L-leucine | cytosol | - | map [BBBR_RS07620] or pepN [BBBR_RS02225] | -
ALATHR1c: Hydrolysis of L-alanyl-L-threonine | L-alanyl-L-threonine + H2O <-> L-alanine + L-threonine | cytosol | - | map [BBBR_RS07620] or pepN [BBBR_RS02225] | -
METALA1c: Hydrolysis of L-methionyl-L-alanine | H2O + L-methionyl-L-alanine <-> L-alanine + L-methionine | cytosol | - | map [BBBR_RS07620] or pepN [BBBR_RS02225] | -
GLYMET1c: Hydrolysis of Glycyl-L-methionine | Glycyl-L-methionine + H2O <-> Glycine + L-methionine | cytosol | - | map [BBBR_RS07620] or pepN [BBBR_RS02225] | -
GLYASN1c: Hydrolysis of Glycyl-L-asparagine | Glycyl-L-asparagine + H2O <-> L-asparagine + Glycine | cytosol | - | map [BBBR_RS07620] or pepN [BBBR_RS02225] | -
GLYASP1c: Hydrolysis of Glycyl-L-aspartate | Glycyl-L-aspartate + H2O <-> L-aspartate + Glycine | cytosol | - | map [BBBR_RS07620] or pepN [BBBR_RS02225] | -
GLYGLN1c: Hydrolysis of Glycyl-L-glutamine | Glycyl-L-glutamine + H2O <-> L-glutamine + Glycine | cytosol | - | map [BBBR_RS07620] or pepN [BBBR_RS02225] | -
GLYGLU1c: Hydrolysis of Glycyl-L-glutamate | Glycyl-L-glutamate + H2O <-> L-glutamate + Glycine | cytosol | - | map [BBBR_RS07620] or pepN [BBBR_RS02225] | -
GLYTYR1c: Hydrolysis of Glycyl-L-tyrosine | Glycyl-L-tyrosine + H2O <-> Glycine + L-tyrosine | cytosol | - | map [BBBR_RS07620] or pepN [BBBR_RS02225] | -
AMPTASEGC: Gly-Cys aminopeptidase | Gly-Cys + H2O -> L-cysteine + Glycine | cytosol | - | map [BBBR_RS07620] or pepN [BBBR_RS02225] | -